One subsystem of KBase model GCF_000253175.1, a genome-scale metabolic model of Yersinia enterocolitica subsp. palearctica Y11: 6 reactions and 6 genes.
The model file names no subsystems; reactions are grouped by the subsystem or pathway that their identifiers have in BiGG, VMH, KEGG or MetaCyc, so a group may be only a fragment of its pathway.

- H+ + H2CO3 <-> H2O + CO2 in the cytosol. carbonate hydro-lyase (carbon-dioxide-forming) (EC 4.2.1.1), encoded by Y11_RS19155 and can. KEGG R00132.
- NADH + 2 O2 + 2 NO <-> NAD + H+ + 2 Nitrate in the cytosol. nitric oxide, NAD(P)H2:oxygen oxidoreductase (EC 1.14.12.17), encoded by hmpA. KEGG R05724.
- NADPH + 2 O2 + 2 NO <-> NADP + H+ + 2 Nitrate in the cytosol. nitric oxide, NADPH2:oxygen oxidoreductase (EC 1.14.12.17), encoded by hmpA. KEGG R05725.
- 2 H2O + NH3 + 6 Cytochrome c3+ <-> 8 H+ + Nitrite + 6 Cytochrome c2+ in the cytosol. ammonia:ferricytochrome-c oxidoreductase (EC 1.7.2.2), encoded by nrfA. KEGG R05712.
- 3 NADH + 5 H+ + Nitrite -> 2 H2O + 3 NAD + NH3 in the cytosol. ammonium-hydroxide:NADP+ oxidoreductase (EC 1.6.6.-, 1.7.1.15, 1.7.1.4), encoded by nirB and nirD.
- 3 NADPH + 5 H+ + Nitrite -> 2 H2O + 3 NADP + NH3 in the cytosol. Nitrite reductase (NAD(P)H) (EC 1.7.1.4), encoded by nirB or nirD.

Subsystem: Nitrogen metabolism